AGORA2 Salmonella enterica subsp enterica serovar Typhimurium str SL1344: Vitamin A metabolism
Organism: Salmonella enterica subsp enterica serovar Typhimurium str SL1344
4 reactions and 9 genes.

1. Retinol Dehydrogenase (All-Trans), EC 1.1.1.1, 1.1.1.105
   NAD+ + All-trans-Retinol ⇌ H+ + NADH + All-trans-Retinal  (cytosol)
   Genes: SL1344_RS07805 or WP_001058724.1 or SL1344_RS23010 or WP_000152563.1 or WP_000864924.1 or SL1344_RS08735
   Rhea 21287; KEGG R02124; MetaNetX MNXR103439

2. Retinol Isomerase (11-Cis), EC 5.2.1.7
   All-trans-Retinol ⇌ 11-cis-retinol  (cytosol)
   Genes: WP_001216339.1
   MetaNetX MNXR104002

3. Long-Chain-Alcohol O-Fatty-Acyltransferase, EC 2.3.1.75, 2.3.1.76, 2.3.1.135
   Palmitoyl-CoA (n-C16:0CoA) + 11-cis-retinol ⇌ 11-Cis-Retinyl-Palmitate + CoA  (cytosol)
   Genes: SL1344_RS11995 or WP_000086692.1
   KEGG R08381

4. Acyl-CoA:retinol O-acyltransferase
   Acyl coenzyme A + All-trans-Retinol ⇌ Retinyl Ester + CoA + H+  (cytosol)
   Genes: WP_000086692.1 or SL1344_RS11995